A KEGG organism pathway
Organism: Pigmentiphaga sp. H8 (Prokaryotes > Bacteria > Betaproteobacteria > Pigmentiphaga)
Projected from a reference pathway through KEGG orthologs, so not all of it need apply to this organism.

Reaction sequence 1
(1) Acetyl-[acyl-carrier protein] + Malonyl-[acyl-carrier protein] => Acetoacetyl-[acp]. Acetyl-[acyl-carrier protein] + Malonyl-[acyl-carrier protein] <=> Acetoacetyl-[acp] + CO2 + Acyl-carrier protein (R04355, EC 2.3.1.179). Catalysed by 3-oxoacyl-[acyl-carrier-protein] synthase II: fabF (EGT29_15850).
(2) Acetoacetyl-[acp] => (3R)-3-Hydroxybutanoyl-[acyl-carrier protein]. (3R)-3-Hydroxybutanoyl-[acyl-carrier protein] + NADP+ <=> Acetoacetyl-[acp] + NADPH + H+ (R04533, EC 1.1.1.100). Catalysed by 3-oxoacyl-[acyl-carrier protein] reductase: EGT29_01775, EGT29_02165, EGT29_05205, EGT29_08890, EGT29_10440, EGT29_11320, fabG (EGT29_15860), EGT29_16475, EGT29_18225, EGT29_20080, EGT29_20860, EGT29_22060, EGT29_22635, EGT29_23730, EGT29_24120.
(3) (3R)-3-Hydroxybutanoyl-[acyl-carrier protein] => But-2-enoyl-[acyl-carrier protein]. (3R)-3-Hydroxybutanoyl-[acyl-carrier protein] <=> But-2-enoyl-[acyl-carrier protein] + H2O (R04428, EC 4.2.1.59). Catalysed by 3-hydroxyacyl-[acyl-carrier protein] dehydratase / trans-2-decenoyl-[acyl-carrier protein] isomerase: fabA (EGT29_13265); 3-hydroxyacyl-[acyl-carrier-protein] dehydratase: fabZ (EGT29_14820).
(4) But-2-enoyl-[acyl-carrier protein] => Butyryl-[acp]. Butyryl-[acp] + NAD+ <=> But-2-enoyl-[acyl-carrier protein] + NADH + H+ (R04429, EC 1.3.1.9). Catalysed by enoyl-[acyl-carrier protein] reductase I: fabI (EGT29_21665); enoyl-[acyl-carrier protein] reductase II: EGT29_08410. Alternatively: Butyryl-[acp] + NADP+ <=> But-2-enoyl-[acyl-carrier protein] + NADPH + H+ (R04430, EC 1.3.1.10). Catalysed by enoyl-[acyl-carrier protein] reductase I: fabI.
(5) Butyryl-[acp] + Malonyl-[acyl-carrier protein] => 3-Oxohexanoyl-[acp]. Butyryl-[acp] + Malonyl-[acyl-carrier protein] <=> 3-Oxohexanoyl-[acp] + CO2 + Acyl-carrier protein (R04952, EC 2.3.1.179). Catalysed by 3-oxoacyl-[acyl-carrier-protein] synthase II: fabF.
(6) 3-Oxohexanoyl-[acp] => (3R)-3-Hydroxyhexanoyl-[acyl-carrier protein]. (3R)-3-Hydroxyhexanoyl-[acyl-carrier protein] + NADP+ <=> 3-Oxohexanoyl-[acp] + NADPH + H+ (R04953, EC 1.1.1.100). Catalysed by 3-oxoacyl-[acyl-carrier protein] reductase: EGT29_01775, EGT29_02165, EGT29_05205, EGT29_08890, EGT29_10440, EGT29_11320, fabG, EGT29_16475, EGT29_18225, EGT29_20080, EGT29_20860, EGT29_22060, EGT29_22635, EGT29_23730, EGT29_24120.
(7) (3R)-3-Hydroxyhexanoyl-[acyl-carrier protein] => trans-Hex-2-enoyl-[acp]. (3R)-3-Hydroxyhexanoyl-[acyl-carrier protein] <=> trans-Hex-2-enoyl-[acp] + H2O (R04954, EC 4.2.1.59). Catalysed by 3-hydroxyacyl-[acyl-carrier protein] dehydratase / trans-2-decenoyl-[acyl-carrier protein] isomerase: fabA; 3-hydroxyacyl-[acyl-carrier-protein] dehydratase: fabZ.
(8) trans-Hex-2-enoyl-[acp] => Hexanoyl-[acp]. Hexanoyl-[acp] + NAD+ <=> trans-Hex-2-enoyl-[acp] + NADH + H+ (R04955, EC 1.3.1.9). Catalysed by enoyl-[acyl-carrier protein] reductase I: fabI; enoyl-[acyl-carrier protein] reductase II: EGT29_08410. Alternatively: Hexanoyl-[acp] + NADP+ <=> trans-Hex-2-enoyl-[acp] + NADPH + H+ (R04956, EC 1.3.1.10). Catalysed by enoyl-[acyl-carrier protein] reductase I: fabI.
(9) Hexanoyl-[acp] + Malonyl-[acyl-carrier protein] => 3-Oxooctanoyl-[acp]. Hexanoyl-[acp] + Malonyl-[acyl-carrier protein] <=> 3-Oxooctanoyl-[acp] + CO2 + Acyl-carrier protein (R04957, EC 2.3.1.179). Catalysed by 3-oxoacyl-[acyl-carrier-protein] synthase II: fabF.
(10) 3-Oxooctanoyl-[acp] => (3R)-3-Hydroxyoctanoyl-[acyl-carrier protein]. (3R)-3-Hydroxyoctanoyl-[acyl-carrier protein] + NADP+ <=> 3-Oxooctanoyl-[acp] + NADPH + H+ (R04536, EC 1.1.1.100). Catalysed by 3-oxoacyl-[acyl-carrier protein] reductase: EGT29_01775, EGT29_02165, EGT29_05205, EGT29_08890, EGT29_10440, EGT29_11320, fabG, EGT29_16475, EGT29_18225, EGT29_20080, EGT29_20860, EGT29_22060, EGT29_22635, EGT29_23730, EGT29_24120.
(11) (3R)-3-Hydroxyoctanoyl-[acyl-carrier protein] => trans-Oct-2-enoyl-[acp]. (3R)-3-Hydroxyoctanoyl-[acyl-carrier protein] <=> trans-Oct-2-enoyl-[acp] + H2O (R04537, EC 4.2.1.59). Catalysed by 3-hydroxyacyl-[acyl-carrier protein] dehydratase / trans-2-decenoyl-[acyl-carrier protein] isomerase: fabA; 3-hydroxyacyl-[acyl-carrier-protein] dehydratase: fabZ.
(12) trans-Oct-2-enoyl-[acp] => Octanoyl-[acp]. Octanoyl-[acp] + NAD+ <=> trans-Oct-2-enoyl-[acp] + NADH + H+ (R04958, EC 1.3.1.9). Catalysed by enoyl-[acyl-carrier protein] reductase I: fabI; enoyl-[acyl-carrier protein] reductase II: EGT29_08410. Alternatively: Octanoyl-[acp] + NADP+ <=> trans-Oct-2-enoyl-[acp] + NADPH + H+ (R04959, EC 1.3.1.10). Catalysed by enoyl-[acyl-carrier protein] reductase I: fabI.
(13) Octanoyl-[acp] + Malonyl-[acyl-carrier protein] => 3-Oxodecanoyl-[acp]. Octanoyl-[acp] + Malonyl-[acyl-carrier protein] <=> 3-Oxodecanoyl-[acp] + CO2 + Acyl-carrier protein (R04960, EC 2.3.1.179). Catalysed by 3-oxoacyl-[acyl-carrier-protein] synthase II: fabF.
(14) 3-Oxodecanoyl-[acp] => (3R)-3-Hydroxydecanoyl-[acyl-carrier protein]. (3R)-3-Hydroxydecanoyl-[acyl-carrier protein] + NADP+ <=> 3-Oxodecanoyl-[acp] + NADPH (R04534, EC 1.1.1.100). Catalysed by 3-oxoacyl-[acyl-carrier protein] reductase: EGT29_01775, EGT29_02165, EGT29_05205, EGT29_08890, EGT29_10440, EGT29_11320, fabG, EGT29_16475, EGT29_18225, EGT29_20080, EGT29_20860, EGT29_22060, EGT29_22635, EGT29_23730, EGT29_24120.
(15) (3R)-3-Hydroxydecanoyl-[acyl-carrier protein] => trans-Dec-2-enoyl-[acp]. (3R)-3-Hydroxydecanoyl-[acyl-carrier protein] <=> trans-Dec-2-enoyl-[acp] + H2O (R04535, EC 4.2.1.59). Catalysed by 3-hydroxyacyl-[acyl-carrier protein] dehydratase / trans-2-decenoyl-[acyl-carrier protein] isomerase: fabA; 3-hydroxyacyl-[acyl-carrier-protein] dehydratase: fabZ.
(16) trans-Dec-2-enoyl-[acp] => Decanoyl-[acp]. Decanoyl-[acp] + NAD+ <=> trans-Dec-2-enoyl-[acp] + NADH + H+ (R04961, EC 1.3.1.9). Catalysed by enoyl-[acyl-carrier protein] reductase I: fabI; enoyl-[acyl-carrier protein] reductase II: EGT29_08410. Alternatively: Decanoyl-[acp] + NADP+ <=> trans-Dec-2-enoyl-[acp] + NADPH + H+ (R04962, EC 1.3.1.10). Catalysed by enoyl-[acyl-carrier protein] reductase I: fabI.
(17) Decanoyl-[acp] + Malonyl-[acyl-carrier protein] => 3-Oxododecanoyl-[acp]. Decanoyl-[acp] + Malonyl-[acyl-carrier protein] <=> 3-Oxododecanoyl-[acp] + CO2 + Acyl-carrier protein (R04963, EC 2.3.1.179). Catalysed by 3-oxoacyl-[acyl-carrier-protein] synthase II: fabF.
(18) 3-Oxododecanoyl-[acp] => (3R)-3-Hydroxydodecanoyl-[acyl-carrier protein]. (3R)-3-Hydroxydodecanoyl-[acyl-carrier protein] + NADP+ <=> 3-Oxododecanoyl-[acp] + NADPH + H+ (R04964, EC 1.1.1.100). Catalysed by 3-oxoacyl-[acyl-carrier protein] reductase: EGT29_01775, EGT29_02165, EGT29_05205, EGT29_08890, EGT29_10440, EGT29_11320, fabG, EGT29_16475, EGT29_18225, EGT29_20080, EGT29_20860, EGT29_22060, EGT29_22635, EGT29_23730, EGT29_24120.
(19) (3R)-3-Hydroxydodecanoyl-[acyl-carrier protein] => trans-Dodec-2-enoyl-[acp]. (3R)-3-Hydroxydodecanoyl-[acyl-carrier protein] <=> trans-Dodec-2-enoyl-[acp] + H2O (R04965, EC 4.2.1.59). Catalysed by 3-hydroxyacyl-[acyl-carrier protein] dehydratase / trans-2-decenoyl-[acyl-carrier protein] isomerase: fabA; 3-hydroxyacyl-[acyl-carrier-protein] dehydratase: fabZ.
(20) trans-Dodec-2-enoyl-[acp] => Dodecanoyl-[acyl-carrier protein]. Dodecanoyl-[acyl-carrier protein] + NAD+ <=> trans-Dodec-2-enoyl-[acp] + NADH + H+ (R04724, EC 1.3.1.9). Catalysed by enoyl-[acyl-carrier protein] reductase I: fabI; enoyl-[acyl-carrier protein] reductase II: EGT29_08410. Alternatively: Dodecanoyl-[acyl-carrier protein] + NADP+ <=> trans-Dodec-2-enoyl-[acp] + NADPH + H+ (R04725, EC 1.3.1.10). Catalysed by enoyl-[acyl-carrier protein] reductase I: fabI.
(21) Dodecanoyl-[acyl-carrier protein] + Malonyl-[acyl-carrier protein] => 3-Oxotetradecanoyl-[acp]. Dodecanoyl-[acyl-carrier protein] + Malonyl-[acyl-carrier protein] <=> 3-Oxotetradecanoyl-[acp] + CO2 + Acyl-carrier protein (R04726, EC 2.3.1.179). Catalysed by 3-oxoacyl-[acyl-carrier-protein] synthase II: fabF.
(22) 3-Oxotetradecanoyl-[acp] => (3R)-3-Hydroxytetradecanoyl-[acyl-carrier protein]. (3R)-3-Hydroxytetradecanoyl-[acyl-carrier protein] + NADP+ <=> 3-Oxotetradecanoyl-[acp] + NADPH + H+ (R04566, EC 1.1.1.100). Catalysed by 3-oxoacyl-[acyl-carrier protein] reductase: EGT29_01775, EGT29_02165, EGT29_05205, EGT29_08890, EGT29_10440, EGT29_11320, fabG, EGT29_16475, EGT29_18225, EGT29_20080, EGT29_20860, EGT29_22060, EGT29_22635, EGT29_23730, EGT29_24120.
(23) (3R)-3-Hydroxytetradecanoyl-[acyl-carrier protein] => trans-Tetradec-2-enoyl-[acp]. (3R)-3-Hydroxytetradecanoyl-[acyl-carrier protein] <=> trans-Tetradec-2-enoyl-[acp] + H2O (R04568, EC 4.2.1.59). Catalysed by 3-hydroxyacyl-[acyl-carrier protein] dehydratase / trans-2-decenoyl-[acyl-carrier protein] isomerase: fabA; 3-hydroxyacyl-[acyl-carrier-protein] dehydratase: fabZ.
(24) trans-Tetradec-2-enoyl-[acp] => Tetradecanoyl-[acp]. Tetradecanoyl-[acp] + NAD+ <=> trans-Tetradec-2-enoyl-[acp] + NADH + H+ (R04966, EC 1.3.1.9). Catalysed by enoyl-[acyl-carrier protein] reductase I: fabI; enoyl-[acyl-carrier protein] reductase II: EGT29_08410. Alternatively: Tetradecanoyl-[acp] + NADP+ <=> trans-Tetradec-2-enoyl-[acp] + NADPH + H+ (R04967, EC 1.3.1.10). Catalysed by enoyl-[acyl-carrier protein] reductase I: fabI.
(25) Tetradecanoyl-[acp] + Malonyl-[acyl-carrier protein] => 3-Oxohexadecanoyl-[acp]. Tetradecanoyl-[acp] + Malonyl-[acyl-carrier protein] <=> 3-Oxohexadecanoyl-[acp] + CO2 + Acyl-carrier protein (R04968, EC 2.3.1.179). Catalysed by 3-oxoacyl-[acyl-carrier-protein] synthase II: fabF.
(26) 3-Oxohexadecanoyl-[acp] => (3R)-3-Hydroxypalmitoyl-[acyl-carrier protein]. (3R)-3-Hydroxypalmitoyl-[acyl-carrier protein] + NADP+ <=> 3-Oxohexadecanoyl-[acp] + NADPH + H+ (R04543, EC 1.1.1.100). Catalysed by 3-oxoacyl-[acyl-carrier protein] reductase: EGT29_01775, EGT29_02165, EGT29_05205, EGT29_08890, EGT29_10440, EGT29_11320, fabG, EGT29_16475, EGT29_18225, EGT29_20080, EGT29_20860, EGT29_22060, EGT29_22635, EGT29_23730, EGT29_24120.
(27) (3R)-3-Hydroxypalmitoyl-[acyl-carrier protein] => trans-Hexadec-2-enoyl-[acp]. (3R)-3-Hydroxypalmitoyl-[acyl-carrier protein] <=> trans-Hexadec-2-enoyl-[acp] + H2O (R04544, EC 4.2.1.59). Catalysed by 3-hydroxyacyl-[acyl-carrier protein] dehydratase / trans-2-decenoyl-[acyl-carrier protein] isomerase: fabA; 3-hydroxyacyl-[acyl-carrier-protein] dehydratase: fabZ.
(28) trans-Hexadec-2-enoyl-[acp] => Hexadecanoyl-[acp]. Hexadecanoyl-[acp] + NAD+ <=> trans-Hexadec-2-enoyl-[acp] + NADH + H+ (R04969, EC 1.3.1.9). Catalysed by enoyl-[acyl-carrier protein] reductase I: fabI; enoyl-[acyl-carrier protein] reductase II: EGT29_08410. Alternatively: Hexadecanoyl-[acp] + NADP+ <=> trans-Hexadec-2-enoyl-[acp] + NADPH + H+ (R04970, EC 1.3.1.10). Catalysed by enoyl-[acyl-carrier protein] reductase I: fabI.

Reaction sequence 2
(1) Palmitoyl-CoA => trans-Hexadec-2-enoyl-CoA. Palmitoyl-CoA + FAD <=> trans-Hexadec-2-enoyl-CoA + FADH2 (R01279, EC 1.3.8.7, 1.3.99.-). Catalysed by acyl-CoA dehydrogenase: EGT29_18070; acyl-CoA dehydrogenase: EGT29_07165.
(2) trans-Hexadec-2-enoyl-CoA <=> (S)-3-Hydroxyhexadecanoyl-CoA. (S)-3-Hydroxyhexadecanoyl-CoA <=> trans-Hexadec-2-enoyl-CoA + H2O (R04738, EC 4.2.1.17). Catalysed by enoyl-CoA hydratase: EGT29_00410, EGT29_23505.
(3) (S)-3-Hydroxyhexadecanoyl-CoA <=> 3-Oxopalmitoyl-CoA. (S)-3-Hydroxyhexadecanoyl-CoA + NAD+ <=> 3-Oxopalmitoyl-CoA + NADH + H+ (R04737, EC 1.1.1.35). Catalysed by 3-hydroxyacyl-CoA dehydrogenase: EGT29_04260, EGT29_10455, EGT29_25570.
(4) 3-Oxopalmitoyl-CoA <=> Tetradecanoyl-CoA + Acetyl-CoA. Tetradecanoyl-CoA + Acetyl-CoA <=> CoA + 3-Oxopalmitoyl-CoA (R03991, EC 2.3.1.16). Catalysed by acetyl-CoA acyltransferase: EGT29_04265.
(5) Tetradecanoyl-CoA => trans-Tetradec-2-enoyl-CoA. Tetradecanoyl-CoA + FAD <=> trans-Tetradec-2-enoyl-CoA + FADH2 (R03990, EC 1.3.8.7, 1.3.99.-). Catalysed by acyl-CoA dehydrogenase: EGT29_18070; acyl-CoA dehydrogenase: EGT29_07165.
(6) trans-Tetradec-2-enoyl-CoA <=> (S)-3-Hydroxytetradecanoyl-CoA. (S)-3-Hydroxytetradecanoyl-CoA <=> trans-Tetradec-2-enoyl-CoA + H2O (R04740, EC 4.2.1.17). Catalysed by enoyl-CoA hydratase: EGT29_00410, EGT29_23505.
(7) (S)-3-Hydroxytetradecanoyl-CoA <=> 3-Oxotetradecanoyl-CoA. (S)-3-Hydroxytetradecanoyl-CoA + NAD+ <=> 3-Oxotetradecanoyl-CoA + NADH (R04739, EC 1.1.1.35). Catalysed by 3-hydroxyacyl-CoA dehydrogenase: EGT29_04260, EGT29_10455, EGT29_25570.
(8) 3-Oxotetradecanoyl-CoA <=> Lauroyl-CoA + Acetyl-CoA. Lauroyl-CoA + Acetyl-CoA <=> CoA + 3-Oxotetradecanoyl-CoA (R03858, EC 2.3.1.16). Catalysed by acetyl-CoA acyltransferase: EGT29_04265.
(9) Lauroyl-CoA => 2-trans-Dodecenoyl-CoA. Lauroyl-CoA + FAD <=> 2-trans-Dodecenoyl-CoA + FADH2 (R03857, EC 1.3.8.7, 1.3.99.-). Catalysed by acyl-CoA dehydrogenase: EGT29_18070; acyl-CoA dehydrogenase: EGT29_07165.
(10) 2-trans-Dodecenoyl-CoA <=> (S)-3-Hydroxydodecanoyl-CoA. (S)-3-Hydroxydodecanoyl-CoA <=> 2-trans-Dodecenoyl-CoA + H2O (R04170, EC 4.2.1.17). Catalysed by enoyl-CoA hydratase: EGT29_00410, EGT29_23505.
(11) (S)-3-Hydroxydodecanoyl-CoA <=> 3-Oxododecanoyl-CoA. (S)-3-Hydroxydodecanoyl-CoA + NAD+ <=> 3-Oxododecanoyl-CoA + NADH + H+ (R04741, EC 1.1.1.35). Catalysed by 3-hydroxyacyl-CoA dehydrogenase: EGT29_04260, EGT29_10455, EGT29_25570.
(12) 3-Oxododecanoyl-CoA <=> Decanoyl-CoA + Acetyl-CoA. Decanoyl-CoA + Acetyl-CoA <=> CoA + 3-Oxododecanoyl-CoA (R04742, EC 2.3.1.16). Catalysed by acetyl-CoA acyltransferase: EGT29_04265.
(13) Decanoyl-CoA => trans-Dec-2-enoyl-CoA. Decanoyl-CoA + FAD <=> trans-Dec-2-enoyl-CoA + FADH2 (R04754, EC 1.3.8.7, 1.3.99.-). Catalysed by acyl-CoA dehydrogenase: EGT29_18070; acyl-CoA dehydrogenase: EGT29_07165.
(14) trans-Dec-2-enoyl-CoA <=> (S)-Hydroxydecanoyl-CoA. (S)-Hydroxydecanoyl-CoA <=> trans-Dec-2-enoyl-CoA + H2O (R04744, EC 4.2.1.17). Catalysed by enoyl-CoA hydratase: EGT29_00410, EGT29_23505.
(15) (S)-Hydroxydecanoyl-CoA <=> 3-Oxodecanoyl-CoA. (S)-Hydroxydecanoyl-CoA + NAD+ <=> 3-Oxodecanoyl-CoA + NADH + H+ (R04743, EC 1.1.1.35). Catalysed by 3-hydroxyacyl-CoA dehydrogenase: EGT29_04260, EGT29_10455, EGT29_25570.
(16) 3-Oxodecanoyl-CoA <=> Octanoyl-CoA + Acetyl-CoA. Octanoyl-CoA + Acetyl-CoA <=> CoA + 3-Oxodecanoyl-CoA (R03778, EC 2.3.1.16). Catalysed by acetyl-CoA acyltransferase: EGT29_04265.
(17) Octanoyl-CoA => trans-Oct-2-enoyl-CoA. Octanoyl-CoA + FAD <=> trans-Oct-2-enoyl-CoA + FADH2 (R03777, EC 1.3.8.7, 1.3.99.-). Catalysed by acyl-CoA dehydrogenase: EGT29_18070; acyl-CoA dehydrogenase: EGT29_07165.
(18) trans-Oct-2-enoyl-CoA <=> (S)-3-Hydroxyoctanoyl-CoA. (S)-3-Hydroxyoctanoyl-CoA <=> trans-Oct-2-enoyl-CoA + H2O (R04746, EC 4.2.1.17). Catalysed by enoyl-CoA hydratase: EGT29_00410, EGT29_23505.
(19) (S)-3-Hydroxyoctanoyl-CoA <=> 3-Oxooctanoyl-CoA. (S)-3-Hydroxyoctanoyl-CoA + NAD+ <=> 3-Oxooctanoyl-CoA + NADH + H+ (R04745, EC 1.1.1.35). Catalysed by 3-hydroxyacyl-CoA dehydrogenase: EGT29_04260, EGT29_10455, EGT29_25570.
(20) 3-Oxooctanoyl-CoA <=> Hexanoyl-CoA + Acetyl-CoA. Hexanoyl-CoA + Acetyl-CoA <=> CoA + 3-Oxooctanoyl-CoA (R04747, EC 2.3.1.16). Catalysed by acetyl-CoA acyltransferase: EGT29_04265.
(21) Hexanoyl-CoA => trans-Hex-2-enoyl-CoA. Hexanoyl-CoA + FAD <=> trans-Hex-2-enoyl-CoA + FADH2 (R04751, EC 1.3.8.7, 1.3.99.-). Catalysed by acyl-CoA dehydrogenase: EGT29_18070; acyl-CoA dehydrogenase: EGT29_07165.
(22) trans-Hex-2-enoyl-CoA <=> (S)-Hydroxyhexanoyl-CoA. (S)-Hydroxyhexanoyl-CoA <=> trans-Hex-2-enoyl-CoA + H2O (R04749, EC 4.2.1.17). Catalysed by enoyl-CoA hydratase: EGT29_00410, EGT29_23505.
(23) (S)-Hydroxyhexanoyl-CoA <=> 3-Oxohexanoyl-CoA. (S)-Hydroxyhexanoyl-CoA + NAD+ <=> 3-Oxohexanoyl-CoA + NADH + H+ (R04748, EC 1.1.1.35). Catalysed by 3-hydroxyacyl-CoA dehydrogenase: EGT29_04260, EGT29_10455, EGT29_25570.
(24) 3-Oxohexanoyl-CoA <=> Butanoyl-CoA + Acetyl-CoA. Acetyl-CoA + Butanoyl-CoA <=> CoA + 3-Oxohexanoyl-CoA (R01177, EC 2.3.1.16, 2.3.1.9). Catalysed by acetyl-CoA C-acetyltransferase: EGT29_10460, EGT29_23410, EGT29_26200; acetyl-CoA acyltransferase: EGT29_04265.
(25) Butanoyl-CoA <=> Crotonoyl-CoA. Butanoyl-CoA + FAD <=> FADH2 + Crotonoyl-CoA (R01175, EC 1.3.8.7, 1.3.99.-). Catalysed by acyl-CoA dehydrogenase: EGT29_18070; acyl-CoA dehydrogenase: EGT29_07165.
(26) Crotonoyl-CoA <=> (S)-3-Hydroxybutanoyl-CoA. (S)-3-Hydroxybutanoyl-CoA <=> Crotonoyl-CoA + H2O (R03026, EC 4.2.1.17). Catalysed by enoyl-CoA hydratase: EGT29_00410, EGT29_23505.
(27) (S)-3-Hydroxybutanoyl-CoA <=> Acetoacetyl-CoA. (S)-3-Hydroxybutanoyl-CoA + NAD+ <=> Acetoacetyl-CoA + NADH + H+ (R01975, EC 1.1.1.35). Catalysed by 3-hydroxyacyl-CoA dehydrogenase: EGT29_04260, EGT29_10455, EGT29_25570.
(28) Acetoacetyl-CoA <=> Acetyl-CoA. 2 Acetyl-CoA <=> CoA + Acetoacetyl-CoA (R00238, EC 2.3.1.16, 2.3.1.9). Catalysed by acetyl-CoA C-acetyltransferase: EGT29_10460, EGT29_23410, EGT29_26200; acetyl-CoA acyltransferase: EGT29_04265.

Reaction sequence 3 (genes listed for only part of it)
(1) Acetyl-CoA => Malonyl-CoA. ATP + Acetyl-CoA + HCO3- <=> ADP + Orthophosphate + Malonyl-CoA (R00742, EC 6.4.1.2). Catalysed by acetyl-CoA carboxylase, biotin carboxylase subunit: EGT29_18270, accC (EGT29_23010); acetyl-CoA carboxylase carboxyl transferase subunit alpha: EGT29_09750; acetyl-CoA carboxylase carboxyl transferase subunit beta: EGT29_15995; acetyl-CoA carboxylase biotin carboxyl carrier protein: EGT29_18265, EGT29_23015.
(2) Malonyl-CoA => Malonyl-[acyl-carrier protein]. Malonyl-CoA + Acyl-carrier protein <=> CoA + Malonyl-[acyl-carrier protein] (R01626, EC 2.3.1.39). Catalysed by [acyl-carrier-protein] S-malonyltransferase: fabD (EGT29_15865).
(3) From the substrate of step 1: Acetyl-CoA => Acetyl-[acyl-carrier protein]. Reaction R01624. No gene is listed for this step.
(4) Acetyl-[acyl-carrier protein] + Malonyl-[acyl-carrier protein] => Acetoacetyl-[acp]. Reaction R04355 (fabF), as in step 1 of reaction sequence 1.
- Alternative to steps 3-4: Acetyl-CoA + Malonyl-[acyl-carrier protein] => Acetoacetyl-[acp]. Acetyl-CoA + Malonyl-[acyl-carrier protein] <=> Acetoacetyl-[acp] + CoA + CO2 (R10707, EC 2.3.1.180). Catalysed by 3-oxoacyl-[acyl-carrier-protein] synthase III: EGT29_14650, EGT29_15870.

Further reactions
- Hexadecanoic acid => Palmitoyl-CoA. ATP + Hexadecanoic acid + CoA <=> AMP + Palmitoyl-CoA + Diphosphate (R01280, EC 6.2.1.3). Catalysed by long-chain-fatty-acid---CoA ligase: EGT29_04455, EGT29_06505, EGT29_13065, EGT29_22550, EGT29_23935.
- Hexadecanoyl-[acp] => 3-Oxostearoyl-[acp]. Hexadecanoyl-[acp] + Malonyl-[acyl-carrier protein] <=> 3-Oxostearoyl-[acp] + Acyl-carrier protein + CO2 (R07762, EC 2.3.1.179). Catalysed by 3-oxoacyl-[acyl-carrier-protein] synthase II: fabF.
- 3-Oxostearoyl-[acp] => (3R)-3-Hydroxyoctadecanoyl-[acyl-carrier protein]. 3-Oxostearoyl-[acp] + NADPH + H+ <=> (3R)-3-Hydroxyoctadecanoyl-[acyl-carrier protein] + NADP+ (R07763, EC 1.1.1.100). Catalysed by 3-oxoacyl-[acyl-carrier protein] reductase: EGT29_01775, EGT29_02165, EGT29_05205, EGT29_08890, EGT29_10440, EGT29_11320, fabG, EGT29_16475, EGT29_18225, EGT29_20080, EGT29_20860, EGT29_22060, EGT29_22635, EGT29_23730, EGT29_24120.
- (3R)-3-Hydroxyoctadecanoyl-[acyl-carrier protein] => (2E)-Octadecenoyl-[acp]. (3R)-3-Hydroxyoctadecanoyl-[acyl-carrier protein] <=> (2E)-Octadecenoyl-[acp] + H2O (R07764, EC 2.3.1.-, 4.2.1.-). Catalysed by 3-hydroxyacyl-[acyl-carrier-protein] dehydratase: fabZ.
- (2E)-Octadecenoyl-[acp] => Octadecanoyl-[acyl-carrier protein]. (2E)-Octadecenoyl-[acp] + NADH + H+ <=> Octadecanoyl-[acyl-carrier protein] + NAD+ (R07765, EC 1.3.1.9). Catalysed by enoyl-[acyl-carrier protein] reductase I: fabI; enoyl-[acyl-carrier protein] reductase II: EGT29_08410.
- Links Stearoyl-CoA and Oleoyl-CoA. Stearoyl-CoA + 2 Ferrocytochrome b5 + Oxygen + 2 H+ <=> Oleoyl-CoA + 2 Ferricytochrome b5 + 2 H2O (R02222, EC 1.14.19.1). Catalysed by stearoyl-CoA desaturase (Delta-9 desaturase): EGT29_18090.

The pathway described above: Fatty acid metabolism - Pigmentiphaga sp. H8
KEGG pathway pig01212
Class: Pathway map

Modules complete in this genome
- beta-Oxidation, acyl-CoA synthesis (M00086)
- Fatty acid biosynthesis, initiation (M00082)
- Fatty acid biosynthesis, elongation (M00083)
- beta-Oxidation (M00087)

Related pathways
- Citrate cycle (TCA cycle)
